MetaCyc:L-valine degradation I in an organism or community that the file does not name
Subsystem of Model Exported from COBRA Toolbox (emilpaulitz/PCM), a genome-scale metabolic model of an organism or community that the file does not name. It holds 3 reactions and 23 genes.

1. L-Valine:2-oxoglutarate aminotransferase, EC 2.6.1.42
   alpha-Ketoglutarate, 2-Oxoglutarate + L-Valine <=> Glutamate + 3-Methyl-2-oxobutanoate  (chloroplast)

2. (S)-3-hydroxyisobutyryl-CoA hydro-lyase, EC 4.2.1.17
   H2O, water + 2-Methylprop-2-enoyl-CoA <=> (S)-3-Hydroxyisobutyryl-CoA  (chloroplast)
   Genes: Naga_100220g12 or Naga_100034g21 or Naga_100466g3 or Naga_100113g7 or Naga_100196g7 or Naga_100268g10 or Naga_100001g38 or Naga_100006g36 or Naga_100006g32
   Note: Evidence and GPR from Uniprot or BRENDA

3. (S)-3-hydroxyisobutyryl-CoA hydrolase, EC 3.1.2.4
   H2O, water + (S)-3-Hydroxyisobutyryl-CoA => CoA + 4 H+, proton + (S)-3-Hydroxyisobutyrate  (chloroplast)
   Genes: Potri.006G264200 or Potri.010G170200 or Potri.006G277300 or Potri.018G018800 or Potri.T131000 or Potri.018G004100 or Potri.T151600 or Potri.002G057700 or Potri.001G156900 or Potri.018G004200 or Potri.006G264250 or Potri.014G057400 or Potri.014G179000 or Potri.006G155700
   Note: Evidence and GPR from Uniprot or BRENDA